Path2Models BMID000000142448: Naphthalene degradation
Organism: Mycobacterium tuberculosis (strain ATCC 35801 / TMC 107 / Erdman)
2 reactions and 3 genes.
The model assigns no subsystems; reactions are grouped by the KEGG pathway of their KEGG reaction, so a group may be only a fragment of its pathway. Arrows are two-way because the pipeline did not curate directions.

1. 1-hydroxymethylnaphthalene:NAD+ oxidoreductase (MNXR16994_i), EC 1.1.1.1
   H(+) + NADH(2-) + 1-naphthaldehyde <-> (1-naphthyl)methanol + NAD(+)  (intracellular)
   Genes: ERDMAN_0843 or ERDMAN_2053 or ERDMAN_3377

2. (2-naphthyl)methanol:NAD+ oxidoreductase (MNXR12173_i), EC 1.1.1.1, 1.1.1.90
   H(+) + NADH(2-) + 2-naphthaldehyde <-> (2-naphthyl)methanol + NAD(+)  (intracellular)
   Genes: ERDMAN_0843 or ERDMAN_2053 or ERDMAN_3377

Genes: ERDMAN_0843, ERDMAN_2053, ERDMAN_3377